Generic genome-scale metabolic model of Homo sapiens (QuantitativeBiology/ai-hackathon-humangem): Omega-3 fatty acid metabolism
Organism: Homo sapiens
74 reactions and 52 genes.

1. fatty acid desaturase (linolenoyl-CoA), EC 1.14.19.-
   H+ + linolenoyl-CoA + NADPH + O2 → (6Z,9Z,12Z,15Z)-octadecatetraenoyl-CoA + 2 H2O + NADP+  (cytosol)
   Genes: FADS2 or FADS1 or FADS3

2. very-long-chain 3-oxoacyl-CoA synthase ((6Z,9Z,12Z,15Z)-octadecatetraenoyl-CoA), EC 2.3.1.199
   (6Z,9Z,12Z,15Z)-octadecatetraenoyl-CoA + H+ + malonyl-CoA → 3-keto-eicosa-8,11,14,17-all-cis-tetraenoyl-CoA + CO2 + CoA  (cytosol)
   Genes: ELOVL5 or ELOVL1 or ELOVL4 or ELOVL3 or ELOVL7 or ELOVL6 or ELOVL2
   Evidence: PMID 10970790, 10970790

3. hydroxysteroid 17-beta dehydrogenase, EC 1.1.1.330
   3-keto-eicosa-8,11,14,17-all-cis-tetraenoyl-CoA + H+ + NADPH → 3(S)-hydroxy-all-cis-8,11,14,17-eicosatetraenoyl-CoA + NADP+  (cytosol)
   Genes: HSD17B12
   Evidence: PMID 10970790, 10970790

4. very-long-chain (3R)-3-hydroxyacyl-CoA dehydratase, EC 4.2.1.134
   3(S)-hydroxy-all-cis-8,11,14,17-eicosatetraenoyl-CoA → eicosa-(2E,8Z,11Z,14Z,17Z)-pentaenoyl-CoA + H2O  (cytosol)
   Genes: HACD3 or HIGD2A or HACD1 or HACD4 or HACD2
   Evidence: PMID 10970790, 10970790

5. very-long-chain enoyl-CoA reductase (eicosa-(2E,8Z,11Z,14Z,17Z)-pentaenoyl-CoA), EC 1.3.1.93
   eicosa-(2E,8Z,11Z,14Z,17Z)-pentaenoyl-CoA + H+ + NADPH → (8Z,11Z,14Z,17Z)-eicosatetraenoyl-CoA + NADP+  (cytosol)
   Genes: TECR or TECRL
   Evidence: PMID 10970790, 10970790

6. fatty acid desaturase ((8Z,11Z,14Z,17Z)-eicosatetraenoyl-CoA), EC 1.14.19.-
   (8Z,11Z,14Z,17Z)-eicosatetraenoyl-CoA + H+ + NADPH + O2 → (5Z,8Z,11Z,14Z,17Z)-eicosapentaenoyl-CoA + 2 H2O + NADP+  (cytosol)
   Genes: FADS2 or FADS1 or FADS3

7. ELOVL fatty acid elongase, EC 2.3.1.199
   (5Z,8Z,11Z,14Z,17Z)-eicosapentaenoyl-CoA + H+ + malonyl-CoA → 3-oxo-docosa-7,10,13,16,19-all-cis-pentaenoyl-CoA + CO2 + CoA  (cytosol)
   Genes: ELOVL5 or ELOVL1 or ELOVL4 or ELOVL3 or ELOVL7 or ELOVL6 or ELOVL2
   Evidence: PMID 10970790, 10970790

8. hydroxysteroid 17-beta dehydrogenase, EC 1.1.1.330
   3-oxo-docosa-7,10,13,16,19-all-cis-pentaenoyl-CoA + H+ + NADPH → 3(S)-hydroxy-docosa-7,10,13,16,19-all-cis-pentaenoyl-CoA + NADP+  (cytosol)
   Genes: HSD17B12
   Evidence: PMID 10970790, 10970790

9. very-long-chain (3R)-3-hydroxyacyl-CoA dehydratase, EC 4.2.1.134
   3(S)-hydroxy-docosa-7,10,13,16,19-all-cis-pentaenoyl-CoA → 2-trans-7,10,13,16,19-all-cis-docosahexaenoyl-CoA + H2O  (cytosol)
   Genes: HACD3 or HIGD2A or HACD1 or HACD4 or HACD2
   Evidence: PMID 10970790, 10970790

10. very-long-chain enoyl-CoA reductase, EC 1.3.1.93
   2-trans-7,10,13,16,19-all-cis-docosahexaenoyl-CoA + H+ + NADPH → (7Z,10Z,13Z,16Z,19Z)-docosapentaenoyl-CoA + NADP+  (cytosol)
   Genes: TECR or TECRL
   Evidence: PMID 10970790, 10970790

11. (7Z,10Z,13Z,16Z,19Z)-docosapentaenoyl-CoA hydroxylation
   (7Z,10Z,13Z,16Z,19Z)-docosapentaenoyl-CoA + H+ + NADPH + O2 → (4Z,7Z,10Z,13Z,16Z,19Z)-docosahexaenoyl-CoA + 2 H2O + NADP+  (cytosol)

12. ELOVL fatty acid elongase, EC 2.3.1.199
   (7Z,10Z,13Z,16Z,19Z)-docosapentaenoyl-CoA + H+ + malonyl-CoA → 3-oxo-all-cis-6,9,12,15,18-tetracosapentaenoyl-CoA + CO2 + CoA  (cytosol)
   Genes: ELOVL5 or ELOVL1 or ELOVL4 or ELOVL3 or ELOVL7 or ELOVL6 or ELOVL2
   Evidence: PMID 10970790, 10970790

13. hydroxysteroid 17-beta dehydrogenase, EC 1.1.1.330
   3-oxo-all-cis-6,9,12,15,18-tetracosapentaenoyl-CoA + H+ + NADPH → 3(S)-hydroxy-tetracosa-9,12,15,18,21-all-cis-pentaenoyl-CoA + NADP+  (cytosol)
   Genes: HSD17B12
   Evidence: PMID 10970790, 10970790

14. very-long-chain (3R)-3-hydroxyacyl-CoA dehydratase, EC 4.2.1.134
   3(S)-hydroxy-tetracosa-9,12,15,18,21-all-cis-pentaenoyl-CoA → 2-trans-9,12,15,18,21-all-cis-tetracosahexaenoyl-CoA + H2O  (cytosol)
   Genes: HACD3 or HIGD2A or HACD1 or HACD4 or HACD2
   Evidence: PMID 10970790, 10970790

15. very-long-chain enoyl-CoA reductase, EC 1.3.1.93
   2-trans-9,12,15,18,21-all-cis-tetracosahexaenoyl-CoA + H+ + NADPH → (9Z,12Z,15Z,18Z,21Z)-tetracosapentaenoyl-CoA + NADP+  (cytosol)
   Genes: TECR or TECRL
   Evidence: PMID 10970790, 10970790

16. acyl-CoA 6-desaturase ((9Z,12Z,15Z,18Z,21Z)-tetracosapentaenoyl-CoA), EC 1.14.19.3
   (9Z,12Z,15Z,18Z,21Z)-tetracosapentaenoyl-CoA + H+ + NADH + O2 → (6Z,9Z,12Z,15Z,18Z,21Z)-tetracosahexaenoyl-CoA + 2 H2O + NAD+  (cytosol)
   Genes: FADS2 or FADS1 or FADS3

17. very-long-chain 3-oxoacyl-CoA synthase ((8Z,11Z,14Z,17Z)-eicosatetraenoyl-CoA), EC 2.3.1.199
   (8Z,11Z,14Z,17Z)-eicosatetraenoyl-CoA + H+ + malonyl-CoA → 3-oxo-docosa-10,13,16,19-all-cis-tetraenoyl-CoA + CO2 + CoA  (cytosol)
   Genes: ELOVL5 or ELOVL1 or ELOVL4 or ELOVL3 or ELOVL7 or ELOVL6 or ELOVL2
   Evidence: PMID 10970790, 10970790

18. hydroxysteroid 17-beta dehydrogenase, EC 1.1.1.330
   3-oxo-docosa-10,13,16,19-all-cis-tetraenoyl-CoA + H+ + NADPH → 3(S)-hydroxy-docosa-10,13,16,19-all-cis-tetraenoyl-CoA + NADP+  (cytosol)
   Genes: HSD17B12
   Evidence: PMID 10970790, 10970790

19. very-long-chain (3R)-3-hydroxyacyl-CoA dehydratase, EC 4.2.1.134
   3(S)-hydroxy-docosa-10,13,16,19-all-cis-tetraenoyl-CoA → H2O + trans,cis,cis,cis,cis-2,10,13,16,19-docosapentaenoyl-CoA  (cytosol)
   Genes: HACD3 or HIGD2A or HACD1 or HACD4 or HACD2
   Evidence: PMID 10970790, 10970790

20. very-long-chain enoyl-CoA reductase (trans,cis,cis,cis,cis...), EC 1.3.1.93
   H+ + NADPH + trans,cis,cis,cis,cis-2,10,13,16,19-docosapentaenoyl-CoA → 10,13,16,19-docosatetraenoyl-CoA + NADP+  (cytosol)
   Genes: TECR or TECRL
   Evidence: PMID 10970790, 10970790

21. very-long-chain 3-oxoacyl-CoA synthase (10,13,16,19-docosatetraenoyl-CoA), EC 2.3.1.199
   10,13,16,19-docosatetraenoyl-CoA + H+ + malonyl-CoA → 3-oxo-tetracosa-12,15,18,21-all-cis-tetraenoyl-CoA + CO2 + CoA  (cytosol)
   Genes: ELOVL5 or ELOVL1 or ELOVL4 or ELOVL3 or ELOVL7 or ELOVL6 or ELOVL2
   Evidence: PMID 10970790, 10970790

22. hydroxysteroid 17-beta dehydrogenase, EC 1.1.1.330
   3-oxo-tetracosa-12,15,18,21-all-cis-tetraenoyl-CoA + H+ + NADPH → 3(S)-hydroxy-tetracosa-12,15,18,21-all-cis-tetraenoyl-CoA + NADP+  (cytosol)
   Genes: HSD17B12
   Evidence: PMID 10970790, 10970790

23. very-long-chain (3R)-3-hydroxyacyl-CoA dehydratase, EC 4.2.1.134
   3(S)-hydroxy-tetracosa-12,15,18,21-all-cis-tetraenoyl-CoA → H2O + trans,cis,cis,cis,cis-2,12,15,18,21-tetracosapentaenoyl-CoA  (cytosol)
   Genes: HACD3 or HIGD2A or HACD1 or HACD4 or HACD2
   Evidence: PMID 10970790, 10970790

24. very-long-chain enoyl-CoA reductase (trans,cis,cis,cis,cis...), EC 1.3.1.93
   H+ + NADPH + trans,cis,cis,cis,cis-2,12,15,18,21-tetracosapentaenoyl-CoA → 12,15,18,21-tetracosatetraenoyl-CoA + NADP+  (cytosol)
   Genes: TECR or TECRL
   Evidence: PMID 10970790, 10970790

25. acyl-CoA oxidase ((6Z,9Z,12Z,15Z,18Z,21Z)-tetracosahexaenoyl-CoA), EC 1.3.3.6
   (6Z,9Z,12Z,15Z,18Z,21Z)-tetracosahexaenoyl-CoA + FAD → delta2-THA-CoA + FADH2  (peroxisome)
   Genes: ACOX3 or ACOX1
   Evidence: PMID 11734209, 11734209

26. enoyl-CoA hydratase (delta2-THA-CoA), EC 4.2.1.17
   delta2-THA-CoA + H2O → 3-hydroxy-THA-CoA  (peroxisome)
   Genes: HADHA and EHHADH and ECI1 and ECI2
   Evidence: PMID 11734209, 11734209

27. 3-hydroxyacyl-CoA dehydrogenase (3-hydroxy-THA-CoA), EC 1.1.1.35, 1.1.1.211
   3-hydroxy-THA-CoA + NAD+ → 3-keto-THA-CoA + H+ + NADH  (peroxisome)
   Genes: ACAA1 and EHHADH and HSD17B4
   Evidence: PMID 11734209, 11734209

28. (4Z,7Z,10Z,13Z,16Z,19Z)-docosahexaenoyl-CoA:acetyl-CoA C-acyltransferase, EC 2.3.1.16
   3-keto-THA-CoA + CoA → (4Z,7Z,10Z,13Z,16Z,19Z)-docosahexaenoyl-CoA + acetyl-CoA  (peroxisome)
   Genes: ACAA1 and MYO5B
   Evidence: PMID 11734209, 11734209

29. very-long-chain 3-oxoacyl-CoA synthase (linolenoyl-CoA), EC 2.3.1.199
   H+ + linolenoyl-CoA + malonyl-CoA → 3-oxoeicosa-cis,cis,cis-11,14,17-trienoyl-CoA + CO2 + CoA  (cytosol)
   Genes: ELOVL5 or ELOVL1 or ELOVL4 or ELOVL3 or ELOVL7 or ELOVL6 or ELOVL2
   Evidence: PMID 10970790, 10970790

30. hydroxysteroid 17-beta dehydrogenase, EC 1.1.1.330
   3-oxoeicosa-cis,cis,cis-11,14,17-trienoyl-CoA + H+ + NADPH → (3S)-hydroxy-eicosa-cis,cis,cis-11,14,17-trienoyl-CoA + NADP+  (cytosol)
   Genes: HSD17B12
   Evidence: PMID 10970790, 10970790

31. very-long-chain (3R)-3-hydroxyacyl-CoA dehydratase, EC 4.2.1.134
   (3S)-hydroxy-eicosa-cis,cis,cis-11,14,17-trienoyl-CoA → H2O + trans,cis,cis,cis-2,11,14,17-eicosatetraenoyl-CoA  (cytosol)
   Genes: HACD3 or HIGD2A or HACD1 or HACD4 or HACD2
   Evidence: PMID 10970790, 10970790

32. very-long-chain enoyl-CoA reductase, EC 1.3.1.93
   H+ + NADPH + trans,cis,cis,cis-2,11,14,17-eicosatetraenoyl-CoA → (11Z,14Z,17Z)-eicosatrienoyl-CoA + NADP+  (cytosol)
   Genes: TECR or TECRL
   Evidence: PMID 10970790, 10970790

33. very-long-chain 3-oxoacyl-CoA synthase ((11Z,14Z,17Z)-eicosatrienoyl-CoA), EC 2.3.1.199
   (11Z,14Z,17Z)-eicosatrienoyl-CoA + H+ + malonyl-CoA → 3-oxo-docosa-13,16,19-all-cis-trienoyl-CoA + CO2 + CoA  (cytosol)
   Genes: ELOVL5 or ELOVL1 or ELOVL4 or ELOVL3 or ELOVL7 or ELOVL6 or ELOVL2
   Evidence: PMID 10970790, 10970790

34. hydroxysteroid 17-beta dehydrogenase, EC 1.1.1.330
   3-oxo-docosa-13,16,19-all-cis-trienoyl-CoA + H+ + NADPH → 3(S)-hydroxy-docosa-13,16,19-all-cis-trienoyl-CoA + NADP+  (cytosol)
   Genes: HSD17B12
   Evidence: PMID 10970790, 10970790

35. very-long-chain (3R)-3-hydroxyacyl-CoA dehydratase, EC 4.2.1.134
   3(S)-hydroxy-docosa-13,16,19-all-cis-trienoyl-CoA → H2O + trans,cis,cis,cis-2,13,16,19-docosatetraenoyl-CoA  (cytosol)
   Genes: HACD3 or HIGD2A or HACD1 or HACD4 or HACD2
   Evidence: PMID 10970790, 10970790

36. very-long-chain enoyl-CoA reductase, EC 1.3.1.93
   H+ + NADPH + trans,cis,cis,cis-2,13,16,19-docosatetraenoyl-CoA → 13,16,19-docosatrienoyl-CoA + NADP+  (cytosol)
   Genes: TECR or TECRL
   Evidence: PMID 10970790, 10970790

37. arachidonate 5-lipoxygenase (EPA), EC 1.13.11.34
   EPA + O2 → 5(S)-HpEPE  (cytosol)
   Genes: ALOX5
   Evidence: PMID 10617998

38. 5(S)-HEPE hydrolysis
   5(S)-HEPE + H2O ⇌ 5(S)-HpEPE + 2 H+  (cytosol)
   Evidence: PMID 6330066

39. 5(S)-HpEPE to leukotriene A5 conversion
   5(S)-HpEPE ⇌ H2O + leukotriene A5  (cytosol)
   Evidence: PMID 8847485

40. leukotriene A5 hydrolysis
   H2O + leukotriene A5 → 5,12-dihydroxy-(6E)-LTB5  (cytosol)
   Evidence: PMID 8847485

41. leukotriene A4 hydrolase (leukotriene A5), EC 3.3.2.6
   H2O + leukotriene A5 ⇌ leukotriene B5  (cytosol)
   Genes: LTA4H
   Evidence: PMID 6330066, 6096400

42. leukotriene-B4 20-monooxygenase (leukotriene B5), EC 1.14.14.94
   H+ + leukotriene B5 + NADPH + O2 → 20-hydroxy-LTB5 + H2O + NADP+  (cytosol)
   Genes: CYP4F11 or CYP4F22 or CYP4F2 or CYP4F8 or CYP4F3
   Evidence: PMID 8847485

43. leukotriene C4 synthase (GSH), EC 4.4.1.20
   GSH + leukotriene A5 ⇌ leukotriene C5  (cytosol)
   Genes: LTC4S
   Evidence: PMID 6096400, 6330066

44. gamma-glutamyltransferase (leukotriene C5), EC 2.3.2.2
   H2O + leukotriene C5 ⇌ glutamate + leukotriene D5  (cytosol)
   Genes: GGT5 or GGT1 or GGTLC2 or GGT7 or GGT6 or GGTLC3
   Evidence: PMID 6096400, 6330066

45. carbonyl reductase (NADPH) (5(S)-HEPE), EC 1.1.1.184
   5(S)-HEPE + NADP+ ⇌ 5-oxo-EPE + H+ + NADPH  (cytosol)
   Genes: DHRS4 or CBR1 or CBR3
   Evidence: PMID 8847485

46. carbonyl reductase (NADPH) (5(S)-HEPE), EC 1.1.1.184
   5(S)-HEPE + NADP+ ⇌ 5-oxo-EPE + H+ + NADPH  (peroxisome)
   Genes: DHRS4 or CBR1 or CBR3
   Evidence: PMID 8847485

47. leukotriene-B4 20-monooxygenase (leukotriene B5), EC 1.14.14.94
   H+ + leukotriene B5 + NADPH + O2 → 20-hydroxy-LTB5 + H2O + NADP+  (endoplasmic reticulum)
   Genes: CYP4F11 or CYP4F22 or CYP4F2 or CYP4F8 or CYP4F3
   Evidence: PMID 8847485

48. prostaglandin-endoperoxide synthase (EPA), EC 1.14.99.1
   EPA + O2 → 15(R)-HpEPE  (cytosol)
   Genes: PTGS2 or PTGS1
   Evidence: PMID 11034610

49. 15(R)-HpEPE to 15(S)-HpEPE conversion
   15(R)-HpEPE → 15(S)-HpEPE  (cytosol)

50. 15(S)-HEPE hydrolysis
   15(S)-HEPE + H2O ⇌ 15(S)-HpEPE + 2 H+  (cytosol)
   Evidence: PMID 11034610

51. 15(R)-HEPE hydrolysis
   15(R)-HEPE + H2O ⇌ 15(R)-HpEPE + 2 H+  (cytosol)

52. arachidonate 5-lipoxygenase (15(R)-HEPE), EC 1.13.11.34
   15(R)-HEPE + O2 → 5(S),6(S)-epoxy-15(R)-HEPE + H2O  (cytosol)
   Genes: ALOX5

53. microsomal epoxide hydrolase (5(S),6(S)-epoxy-15(R)-HEPE), EC 3.3.2.9, 3.3.2.10
   5(S),6(S)-epoxy-15(R)-HEPE + H2O → 15-epi-lipoxin B5  (cytosol)
   Genes: EPHX2 or EPHX1
   Evidence: PMID 11034610

54. microsomal epoxide hydrolase (5(S),6(S)-epoxy-15(R)-HEPE), EC 3.3.2.9, 3.3.2.10
   5(S),6(S)-epoxy-15(R)-HEPE + H2O → 15-epi-lipoxin A5  (cytosol)
   Genes: EPHX2 or EPHX1
   Evidence: PMID 11034610

55. arachidonate 5-lipoxygenase (EPA), EC 1.13.11.34
   EPA + O2 → 5(S)-HpEPE  (nucleus)
   Genes: ALOX5
   Evidence: PMID 10617998

56. prostaglandin-endoperoxide synthase (EPA), EC 1.14.99.1
   EPA + O2 → 15(R)-HpEPE  (nucleus)
   Genes: PTGS2 or PTGS1
   Evidence: PMID 11034610

57. 15(R)-HEPE hydrolysis
   15(R)-HEPE + H2O ⇌ 15(R)-HpEPE + 2 H+  (nucleus)

58. arachidonate 5-lipoxygenase (15(R)-HEPE), EC 1.13.11.34
   15(R)-HEPE + O2 → 5(S),6(S)-epoxy-15(R)-HEPE + H2O  (nucleus)
   Genes: ALOX5
   Evidence: PMID 11034610

59. prostaglandin-endoperoxide synthase (EPA), EC 1.14.99.1
   EPA + O2 → 15(R)-HpEPE  (endoplasmic reticulum)
   Genes: PTGS2 or PTGS1
   Evidence: PMID 11034610

60. 15(R)-HEPE hydrolysis
   15(R)-HEPE + H2O ⇌ 15(R)-HpEPE + 2 H+  (endoplasmic reticulum)

61. arachidonate 5-lipoxygenase (15(R)-HEPE), EC 1.13.11.34
   15(R)-HEPE + O2 → 5(S),6(S)-epoxy-15(R)-HEPE + H2O  (endoplasmic reticulum)
   Genes: ALOX5
   Evidence: PMID 11034610

62. microsomal epoxide hydrolase (5(S),6(S)-epoxy-15(R)-HEPE), EC 3.3.2.9, 3.3.2.10
   5(S),6(S)-epoxy-15(R)-HEPE + H2O → 15-epi-lipoxin A5  (endoplasmic reticulum)
   Genes: EPHX2 or EPHX1
   Evidence: PMID 11034610

63. microsomal epoxide hydrolase (5(S),6(S)-epoxy-15(R)-HEPE), EC 3.3.2.9, 3.3.2.10
   5(S),6(S)-epoxy-15(R)-HEPE + H2O → 15-epi-lipoxin B5  (endoplasmic reticulum)
   Genes: EPHX2 or EPHX1
   Evidence: PMID 11034610

64. prostaglandin-endoperoxide synthase (EPA), EC 1.14.99.1
   EPA + O2 → 15(R)-HpEPE  (peroxisome)
   Genes: PTGS2 or PTGS1
   Evidence: PMID 11034610

65. 15(R)-HEPE hydrolysis
   15(R)-HEPE + H2O ⇌ 15(R)-HpEPE + 2 H+  (peroxisome)

66. arachidonate 5-lipoxygenase (15(R)-HEPE), EC 1.13.11.34
   15(R)-HEPE + O2 → 5(S),6(S)-epoxy-15(R)-HEPE + H2O  (peroxisome)
   Genes: ALOX5

67. microsomal epoxide hydrolase (5(S),6(S)-epoxy-15(R)-HEPE), EC 3.3.2.9, 3.3.2.10
   5(S),6(S)-epoxy-15(R)-HEPE + H2O → 15-epi-lipoxin A5  (peroxisome)
   Genes: EPHX2 or EPHX1
   Evidence: PMID 11034610

68. microsomal epoxide hydrolase (5(S),6(S)-epoxy-15(R)-HEPE), EC 3.3.2.9, 3.3.2.10
   5(S),6(S)-epoxy-15(R)-HEPE + H2O → 15-epi-lipoxin B5  (peroxisome)
   Genes: EPHX2 or EPHX1
   Evidence: PMID 11034610

69. prostaglandin-endoperoxide synthase (EPA), EC 1.14.99.1
   EPA + H+ + NADPH + 2 O2 → H2O + NADP+ + PGH3  (cytosol)
   Genes: PTGS2 or PTGS1 or TBCB

70. prostaglandin-E synthase (PGH3), EC 5.3.99.3
   PGH3 ⇌ prostaglandin E3  (cytosol)
   Genes: PTGES3 or PTGES2 or PTGES
   Evidence: PMID 12234478

71. prostaglandin-endoperoxide synthase (EPA), EC 1.14.99.1
   EPA + H+ + NADPH + 2 O2 → H2O + NADP+ + PGH3  (nucleus)
   Genes: PTGS2 or PTGS1 or TBCB

72. prostaglandin-E synthase (PGH3), EC 5.3.99.3
   PGH3 ⇌ prostaglandin E3  (nucleus)
   Genes: PTGES3 or PTGES2 or PTGES
   Evidence: PMID 12234478

73. arachidonate 5-lipoxygenase ((18R)-HEPE), EC 1.13.11.34
   (18R)-HEPE + O2 → 5,6-epoxy,(18R)-HEPE + H2O  (cytosol)
   Genes: ALOX5
   Evidence: PMID 11034610

74. 5,12,18R-TriHEPE to 5,6-epoxy,(18R)-HEPE conversion
   5,12,18R-TriHEPE ⇌ 5,6-epoxy,(18R)-HEPE + H2O  (cytosol)
   Evidence: PMID 11034610

Genes: FADS2, FADS1, FADS3, ELOVL5, ELOVL1, ELOVL4, ELOVL3, ELOVL7, ELOVL6, ELOVL2, HSD17B12, HACD3, HIGD2A, HACD1, HACD4, HACD2, TECR, TECRL, ACOX3, ACOX1, HADHA, EHHADH, ECI1, ECI2, ACAA1, HSD17B4, MYO5B, ALOX5, DHRS4, CBR1, CBR3, LTA4H, LTC4S, CYP4F11, CYP4F22, CYP4F2, CYP4F8, CYP4F3, GGT5, GGT1, GGTLC2, GGT7, GGT6, GGTLC3, PTGS2, PTGS1, EPHX2, EPHX1, TBCB, PTGES3, PTGES2, PTGES